# Metabolic pathways - Acinetobacter calcoaceticus (part 7 of 8)
KEGG pathway acal01100
Organism: Acinetobacter calcoaceticus (Prokaryotes > Bacteria > other Gammaproteobacteria > Acinetobacter)
Derived from the reference map by orthology, which does not show that the pathway is active here.

Further reactions:
  D-Fructose 1-phosphate <=> D-Fructose 1,6-bisphosphate. ATP + D-Fructose 1-phosphate <=> ADP + D-Fructose 1,6-bisphosphate (R13203, EC 2.7.1.56). Catalysed by 1-phosphofructokinase: BUM88_11145.
  D-Fructose <=> D-Fructose 1-phosphate. Protein N(pi)-phospho-L-histidine + D-Fructose <=> Protein histidine + D-Fructose 1-phosphate (R03232, EC 2.7.1.202). Catalysed by fructose PTS system EIIBC or EIIC component: BUM88_11150.
  alpha-D-Glucose <=> beta-D-Glucose (R01602, EC 5.1.3.3). Catalysed by aldose 1-epimerase: BUM88_04655.
  CTP <=> CMP. CTP + H2O <=> CMP + Diphosphate (R00515, EC 3.6.1.9, 3.6.1.-). Catalysed by nucleoside triphosphate diphosphatase: BUM88_02850; nucleoside triphosphate pyrophosphatase: BUM88_16010.
  CMP <=> Cytidine. CMP + H2O <=> Cytidine + Orthophosphate (R00511, EC 3.1.3.5). Catalysed by 5'-nucleotidase: BUM88_09575; 5'/3'-nucleotidase: BUM88_13660, BUM88_14325.
  Cytidine <=> Cytosine. Cytidine + Orthophosphate <=> Cytosine + alpha-D-Ribose 1-phosphate (R02296, EC 2.4.2.2). Catalysed by purine/pyrimidine-nucleoside phosphorylase: BUM88_01545.
  CDP <=> CMP. ATP + CMP <=> ADP + CDP (R00512, EC 2.7.4.25). Catalysed by CMP/dCMP kinase: BUM88_08665.
  dCTP <=> dUTP. dCTP + H2O <=> dUTP + Ammonia (R02325, EC 3.5.4.13). Catalysed by dCTP deaminase: BUM88_03720.
  dUDP <=> dUMP. ATP + dUMP <=> ADP + dUDP (R02098, EC 2.7.4.9). Catalysed by dTMP kinase: BUM88_14805.
  Cadaverine <=> 5-Aminopentanal. Cadaverine + H2O + Oxygen <=> 5-Aminopentanal + Ammonia + Hydrogen peroxide (R06740, EC 1.4.3.21). Catalysed by primary-amine oxidase: tynA (BUM88_10660).
  L-Serine <=> D-Serine (R00589, EC 5.1.1.10). Catalysed by amino-acid racemase: BUM88_12555.
  D-Serine <=> Pyruvate. D-Serine <=> Pyruvate + Ammonia (R00221, EC 4.3.1.18). Catalysed by D-serine dehydratase: BUM88_04700.
  L-Serine <=> Dehydroalanine. L-Serine <=> Dehydroalanine + H2O (R00590, EC 4.3.1.17). Catalysed by L-serine dehydratase: BUM88_06885.
  L-Serine <=> 5,10-Methylenetetrahydromethanopterin. L-Serine + 5,6,7,8-Tetrahydromethanopterin <=> 5,10-Methylenetetrahydromethanopterin + Glycine + H2O (R09099, EC 2.1.2.1). Catalysed by glycine hydroxymethyltransferase: glyA.
  D-Glycerate <=> 2-Hydroxy-3-oxopropanoate. D-Glycerate + NAD+ <=> 2-Hydroxy-3-oxopropanoate + NADH + H+ (R01745, EC 1.1.1.60). Catalysed by 2-hydroxy-3-oxopropionate reductase: BUM88_10405.
  D-Glycerate <=> 2-Hydroxy-3-oxopropanoate. D-Glycerate + NADP+ <=> 2-Hydroxy-3-oxopropanoate + NADPH + H+ (R01747, EC 1.1.1.60). Catalysed by 2-hydroxy-3-oxopropionate reductase: BUM88_10405.
  N-Acetyl-D-glucosamine <=> N-Acetyl-alpha-D-glucosamine 1-phosphate. N-Acetyl-D-glucosamine + ATP <=> N-Acetyl-alpha-D-glucosamine 1-phosphate + ADP (R08968, EC 2.7.1.162, 2.7.1.-). Catalysed by N-acetylmuramate 1-kinase: BUM88_08550.
  Chitobiose <=> N-Acetyl-D-glucosamine. Chitobiose + H2O <=> 2 N-Acetyl-D-glucosamine (R00022, EC 3.2.1.52). Catalysed by beta-N-acetylhexosaminidase: BUM88_02430.
  Uroporphyrinogen I <=> Coproporphyrinogen I. Uroporphyrinogen I <=> Coproporphyrinogen I + 4 CO2 (R04972, EC 4.1.1.37). Catalysed by uroporphyrinogen decarboxylase: BUM88_13510, BUM88_14175.
  Heme <=> Heme O. Heme + H2O + trans,trans-Farnesyl diphosphate <=> Heme O + Diphosphate (R07411, EC 2.5.1.141). Catalysed by heme o synthase: BUM88_12335.
  Hydroxyproline <=> L-1-Pyrroline-3-hydroxy-5-carboxylate. Hydroxyproline + NAD+ <=> L-1-Pyrroline-3-hydroxy-5-carboxylate + NADH + H+ (R03291, EC 1.5.1.2). Catalysed by pyrroline-5-carboxylate reductase: BUM88_03005, BUM88_05910.
  Hydroxyproline <=> L-1-Pyrroline-3-hydroxy-5-carboxylate. Hydroxyproline + NADP+ <=> L-1-Pyrroline-3-hydroxy-5-carboxylate + NADPH + H+ (R03293, EC 1.5.1.2). Catalysed by pyrroline-5-carboxylate reductase: BUM88_03005, BUM88_05910.
  alpha-D-Ribose 1-phosphate <=> D-Ribose 5-phosphate (R01057, EC 5.4.2.2). Catalysed by phosphomannomutase / phosphoglucomutase: BUM88_04190.
  UMP <=> UTP. UTP + H2O <=> UMP + Diphosphate (R00662, EC 3.6.1.9, 3.6.1.-). Catalysed by nucleoside triphosphate diphosphatase: BUM88_02850; nucleoside triphosphate pyrophosphatase: BUM88_16010.
  UMP <=> Uridine. UMP + H2O <=> Uridine + Orthophosphate (R00963, EC 3.1.3.5). Catalysed by 5'-nucleotidase: BUM88_09575; 5'/3'-nucleotidase: BUM88_13660, BUM88_14325.
  UMP <=> Uracil. UMP + Diphosphate <=> Uracil + 5-Phospho-alpha-D-ribose 1-diphosphate (R00966, EC 2.4.2.9). Catalysed by uracil phosphoribosyltransferase: BUM88_03610.
  Thiamin diphosphate <=> Thiamin monophosphate. Thiamin diphosphate + H2O <=> Thiamin monophosphate + Orthophosphate (R00615, EC 3.6.1.-). Catalysed by ribosome biogenesis GTPase / thiamine phosphate phosphatase: BUM88_02615.
  Thiamin diphosphate <=> Thiamin triphosphate. Thiamin diphosphate + ADP <=> Thiamin triphosphate + AMP (R11319, EC 2.7.4.3). Catalysed by adenylate kinase: BUM88_04950.
  1-Phosphatidyl-D-myo-inositol <=> Inositol 1-phosphate. 1-Phosphatidyl-D-myo-inositol + H2O <=> Inositol 1-phosphate + 1,2-Diacyl-sn-glycerol (R03332, EC 3.1.4.3). Catalysed by phospholipase C: BUM88_00140, BUM88_11645.
  Inositol 1-phosphate <=> myo-Inositol. Inositol 1-phosphate + H2O <=> myo-Inositol + Orthophosphate (R01185, EC 3.1.3.25). Catalysed by myo-inositol-1(or 4)-monophosphatase: BUM88_17510.
  Menaquinone <=> Menaquinol. Menaquinone + H+ + NADH <=> Menaquinol + NAD+ (R02964, EC 1.6.5.2). Catalysed by NAD(P)H dehydrogenase (quinone): BUM88_15975; NAD(P)H dehydrogenase (quinone): BUM88_04005, BUM88_15670, BUM88_17145; NAD(P)H dehydrogenase (quinone): BUM88_10445.
  4-Hydroxybenzoate <=> 3,4-Dihydroxybenzoate. 4-Hydroxybenzoate + Oxygen + NADPH + H+ <=> 3,4-Dihydroxybenzoate + NADP+ + H2O (R01298, EC 1.14.13.2). Catalysed by p-hydroxybenzoate 3-monooxygenase: BUM88_07025.
  2-Polyprenyl-6-methoxyphenol <=> 2-Polyprenyl-6-methoxy-1,4-benzoquinone. 2-Polyprenyl-6-methoxyphenol + Oxygen <=> 2-Polyprenyl-6-methoxy-1,4-benzoquinone + H2O (R08773, EC 1.14.13.-). Catalysed by 2-octaprenyl-6-methoxyphenol hydroxylase: BUM88_05040.
  2-Polyprenyl-6-methoxy-1,4-benzoquinone <=> 2-Polyprenyl-3-methyl-6-methoxy-1,4-benzoquinone. 2-Polyprenyl-6-methoxy-1,4-benzoquinone + S-Adenosyl-L-methionine <=> 2-Polyprenyl-3-methyl-6-methoxy-1,4-benzoquinone + S-Adenosyl-L-homocysteine (R08774). Catalysed by demethylmenaquinone methyltransferase / 2-methoxy-6-polyprenyl-1,4-benzoquinol methylase: BUM88_01695.
  2-Polyprenyl-3-methyl-6-methoxy-1,4-benzoquinone <=> 2-Polyprenyl-3-methyl-5-hydroxy-6-methoxy-1,4-benzoquinone. 2-Polyprenyl-3-methyl-6-methoxy-1,4-benzoquinone + Reduced acceptor + Oxygen <=> 2-Polyprenyl-3-methyl-5-hydroxy-6-methoxy-1,4-benzoquinone + Acceptor + H2O (R08775, EC 1.14.13.-). Catalysed by 3-demethoxyubiquinol 3-hydroxylase: BUM88_12150.
  Links Ubiquinol and Ubiquinone. 2 Ubiquinol + Oxygen + 4 H+ <=> 2 Ubiquinone + 2 H2O + 4 H+ (R11325, EC 7.1.1.7). Catalysed by cytochrome bd ubiquinol oxidase subunit I: BUM88_07535, BUM88_11025; cytochrome bd ubiquinol oxidase subunit II: BUM88_07530, BUM88_11030.
  Links Ubiquinol and Ubiquinone. 2 Ubiquinol + Oxygen + 8 H+ <=> 2 Ubiquinone + 2 H2O + 8 H+ (R11335, EC 7.1.1.3). Catalysed by cytochrome o ubiquinol oxidase subunit II: BUM88_12315; cytochrome o ubiquinol oxidase subunit I: BUM88_12320.
  meso-2,6-Diaminoheptanedioate <=> UDP-N-acetylmuramoyl-L-alanyl-gamma-D-glutamyl-meso-2,6-diaminopimelate. ATP + UDP-N-acetylmuramoyl-L-alanyl-D-glutamate + meso-2,6-Diaminoheptanedioate <=> ADP + Orthophosphate + UDP-N-acetylmuramoyl-L-alanyl-gamma-D-glutamyl-meso-2,6-diaminopimelate (R02788, EC 6.3.2.13). Catalysed by UDP-N-acetylmuramoyl-L-alanyl-D-glutamate--2,6-diaminopimelate ligase: BUM88_18000.
  UDP-N-acetylmuramoyl-L-alanyl-gamma-D-glutamyl-meso-2,6-diaminopimelate <=> UDP-N-acetylmuramoyl-L-alanyl-D-glutamyl-6-carboxy-L-lysyl-D-alanyl-D-alanine. ATP + UDP-N-acetylmuramoyl-L-alanyl-gamma-D-glutamyl-meso-2,6-diaminopimelate + D-Alanyl-D-alanine <=> ADP + Orthophosphate + UDP-N-acetylmuramoyl-L-alanyl-D-glutamyl-6-carboxy-L-lysyl-D-alanyl-D-alanine (R04617, EC 6.3.2.10). Catalysed by UDP-N-acetylmuramoyl-tripeptide--D-alanyl-D-alanine ligase: BUM88_17995.
  UDP-N-acetylmuramoyl-L-alanyl-D-glutamyl-6-carboxy-L-lysyl-D-alanyl-D-alanine <=> Undecaprenyl-diphospho-N-acetylmuramoyl-L-alanyl-D-glutamyl-meso-2,6-diaminopimeloyl-D-alanyl-D-alanine. UDP-N-acetylmuramoyl-L-alanyl-D-glutamyl-6-carboxy-L-lysyl-D-alanyl-D-alanine + di-trans,poly-cis-Undecaprenyl phosphate <=> UMP + Undecaprenyl-diphospho-N-acetylmuramoyl-L-alanyl-D-glutamyl-meso-2,6-diaminopimeloyl-D-alanyl-D-alanine (R05630, EC 2.7.8.13). Catalysed by phospho-N-acetylmuramoyl-pentapeptide-transferase: BUM88_17990.
  Undecaprenyl-diphospho-N-acetylmuramoyl-L-alanyl-D-glutamyl-meso-2,6-diaminopimeloyl-D-alanyl-D-alanine <=> Undecaprenyl-diphospho-N-acetylmuramoyl-(N-acetylglucosamine)-L-alanyl-D-glutamyl-meso-2,6-diaminopimeloyl-D-alanyl-D-alanine. Undecaprenyl-diphospho-N-acetylmuramoyl-L-alanyl-D-glutamyl-meso-2,6-diaminopimeloyl-D-alanyl-D-alanine + UDP-N-acetyl-alpha-D-glucosamine <=> Undecaprenyl-diphospho-N-acetylmuramoyl-(N-acetylglucosamine)-L-alanyl-D-glutamyl-meso-2,6-diaminopimeloyl-D-alanyl-D-alanine + UDP (R05032, EC 2.4.1.227). Catalysed by UDP-N-acetylglucosamine--N-acetylmuramyl-(pentapeptide) pyrophosphoryl-undecaprenol N-acetylglucosamine transferase: BUM88_18860.
  UDP-glucose <=> D-Glucose 1-phosphate. UDP-glucose + H2O <=> UMP + D-Glucose 1-phosphate (R00287, EC 3.6.1.9). Catalysed by nucleoside triphosphate diphosphatase: BUM88_02850.
  UDP-glucose <=> alpha,alpha'-Trehalose 6-phosphate. UDP-glucose + alpha-D-Glucose 6-phosphate <=> UDP + alpha,alpha'-Trehalose 6-phosphate (R02737, EC 2.4.1.15). Catalysed by trehalose 6-phosphate synthase: BUM88_03815.
  alpha,alpha'-Trehalose 6-phosphate <=> alpha,alpha-Trehalose. alpha,alpha'-Trehalose 6-phosphate + H2O <=> alpha,alpha-Trehalose + Orthophosphate (R02778, EC 3.1.3.12). Catalysed by trehalose 6-phosphate phosphatase: BUM88_03820.
  D-Glucarate <=> 5-Dehydro-4-deoxy-D-glucarate. D-Glucarate <=> 5-Dehydro-4-deoxy-D-glucarate + H2O (R02752, EC 4.2.1.40). Catalysed by glucarate dehydratase: BUM88_05355.
  5-Dehydro-4-deoxy-D-glucarate <=> 2,5-Dioxopentanoate. 5-Dehydro-4-deoxy-D-glucarate <=> 2,5-Dioxopentanoate + H2O + CO2 (R02279, EC 4.2.1.41). Catalysed by 5-dehydro-4-deoxyglucarate dehydratase: BUM88_05360.
  D-Glucarate <=> 2-Dehydro-3-deoxy-D-glucarate. D-Glucarate <=> 2-Dehydro-3-deoxy-D-glucarate + H2O (R08056, EC 4.2.1.40). Catalysed by glucarate dehydratase: BUM88_05355.
  L-Arabinonate <=> 2-Dehydro-3-deoxy-L-arabinonate. L-Arabinonate <=> 2-Dehydro-3-deoxy-L-arabinonate + H2O (R02522, EC 4.2.1.25). Catalysed by L-arabonate dehydrase: BUM88_10590.
  O-Succinyl-L-homoserine <=> L-Homocysteine. O-Succinyl-L-homoserine + Hydrogen sulfide <=> L-Homocysteine + Succinate (R01288, EC 2.5.1.-). Catalysed by O-succinylhomoserine sulfhydrylase: BUM88_09050.
  Toluate <=> cis-1,2-Dihydroxy-4-methylcyclohexa-3,5-diene-1-carboxylate. Toluate + Oxygen + NADPH + H+ <=> cis-1,2-Dihydroxy-4-methylcyclohexa-3,5-diene-1-carboxylate + NADP+ (R05291, EC 1.14.12.-). Catalysed by benzoate/toluate 1,2-dioxygenase subunit alpha: BUM88_05795; benzoate/toluate 1,2-dioxygenase reductase component: BUM88_05785.
  cis-1,2-Dihydroxy-4-methylcyclohexa-3,5-diene-1-carboxylate <=> 4-Methylcatechol. cis-1,2-Dihydroxy-4-methylcyclohexa-3,5-diene-1-carboxylate + NADP+ <=> 4-Methylcatechol + CO2 + NADPH + H+ (R05293, EC 1.3.1.67). Catalysed by dihydroxycyclohexadiene carboxylate dehydrogenase: BUM88_05780.
  (Indol-3-yl)acetamide <=> Indole-3-acetate. (Indol-3-yl)acetamide + H2O <=> Indole-3-acetate + Ammonia (R03096, EC 3.5.1.4, 3.5.1.-). Catalysed by amidase: BUM88_06950, BUM88_10710; indoleacetamide hydrolase: BUM88_09980.
  Phenylacetyl-CoA <=> Phenylacetic acid. Phenylacetyl-CoA + H2O <=> Phenylacetic acid + CoA (R09840, EC 3.1.2.-). Catalysed by acyl-CoA thioesterase: BUM88_06240.
  3-Oxoadipyl-CoA <=> 3-Oxoadipate. Succinyl-CoA + 3-Oxoadipate <=> Succinate + 3-Oxoadipyl-CoA (R02990, EC 2.8.3.6). Catalysed by 3-oxoadipate CoA-transferase, alpha subunit: BUM88_07105, BUM88_10625, BUM88_10840; 3-oxoadipate CoA-transferase, beta subunit: BUM88_07110, BUM88_10630, BUM88_10835.
  3,4-Dihydroxyphenylacetaldehyde <=> 3,4-Dihydroxyphenylacetate. 3,4-Dihydroxyphenylacetaldehyde + NAD+ + H2O <=> 3,4-Dihydroxyphenylacetate + NADH + H+ (R03300, EC 1.2.1.39). Catalysed by phenylacetaldehyde dehydrogenase: BUM88_10650.
  L-Formylkynurenine <=> Formylanthranilate. L-Formylkynurenine + H2O <=> Formylanthranilate + L-Alanine (R03936, EC 3.7.1.3). Catalysed by kynureninase: BUM88_11205.
  Formylanthranilate <=> Anthranilate. Formylanthranilate + H2O <=> Formate + Anthranilate (R00988, EC 3.5.1.9). Catalysed by arylformamidase: BUM88_11195.
  Anthranilate <=> L-Kynurenine. L-Kynurenine + H2O <=> Anthranilate + L-Alanine (R00987, EC 3.7.1.3). Catalysed by kynureninase: BUM88_11205.
  3-Hydroxyanthranilate <=> Cinnavalininate. 2 3-Hydroxyanthranilate + 4 Oxygen <=> Cinnavalininate + 2 Superoxide + 2 Hydrogen peroxide + 2 H+ (R02670, EC 1.11.1.21, 1.11.1.6). Catalysed by catalase: BUM88_06940, BUM88_07250; catalase-peroxidase: BUM88_01995.
  Nicotinate D-ribonucleotide <=> Nicotinate. Nicotinate D-ribonucleotide + Diphosphate + ADP + Orthophosphate <=> Nicotinate + 5-Phospho-alpha-D-ribose 1-diphosphate + ATP + H2O + H+ (R01724, EC 6.3.4.21). Catalysed by nicotinate phosphoribosyltransferase: BUM88_19100.
  Nicotinate <=> Nicotinamide. Nicotinamide + H2O <=> Nicotinate + Ammonia (R01268, EC 3.5.1.19). Catalysed by nicotinamidase/pyrazinamidase: BUM88_19285.
  Nicotinate D-ribonucleotide <=> Deamino-NAD+. Deamino-NAD+ + H2O <=> AMP + Nicotinate D-ribonucleotide (R03004, EC 3.6.1.22, 3.6.1.9). Catalysed by NAD+ diphosphatase: BUM88_05100; nucleoside triphosphate diphosphatase: BUM88_02850.
  Nicotinate D-ribonucleotide <=> Nicotinate D-ribonucleoside. Nicotinate D-ribonucleotide + H2O <=> Nicotinate D-ribonucleoside + Orthophosphate (R03346, EC 3.1.3.5). Catalysed by 5'-nucleotidase: BUM88_09575; 5'/3'-nucleotidase: BUM88_13660, BUM88_14325.
  NAD+ <=> NADP+. ATP + NAD+ <=> ADP + NADP+ (R00104, EC 2.7.1.23). Catalysed by NAD+ kinase: BUM88_13090.
  NAD+ <=> NADP+. NADPH + NAD+ <=> NADP+ + NADH (R00112, EC 1.6.1.1). Catalysed by NAD(P) transhydrogenase: BUM88_13330.
  NAD+ <=> Nicotinamide. NAD+ + Histone N6-acetyl-L-lysine + H2O <=> Nicotinamide + Histone-L-lysine + O-Acetyl-ADP-ribose + H+ (R10633, EC 2.3.1.286). Catalysed by NAD-dependent protein deacetylase/lipoamidase: BUM88_08460.
  NAD+ <=> Nicotinamide. NAD+ + Protein N6-acetyl-L-lysine + H2O <=> Nicotinamide + Protein lysine + O-Acetyl-ADP-ribose + H+ (R10634, EC 2.3.1.286). Catalysed by NAD-dependent protein deacetylase/lipoamidase: BUM88_08460.
  NAD+ <=> NADP+. NADPH + NAD+ + H+ <=> NADP+ + NADH + H+ (R13176, EC 7.1.1.1). Catalysed by proton-translocating NAD(P)+ transhydrogenase subunit alpha: BUM88_02775, BUM88_02780; proton-translocating NAD(P)+ transhydrogenase subunit beta: BUM88_02785.
  dGDP <=> dGMP. ATP + dGMP <=> ADP + dGDP (R02090, EC 2.7.4.8). Catalysed by guanylate kinase: BUM88_17865.
  dCDP <=> dCMP. ATP + dCMP <=> ADP + dCDP (R01665, EC 2.7.4.25). Catalysed by CMP/dCMP kinase: BUM88_08665.
  L-Alanine <=> L-Aspartate. L-Aspartate <=> L-Alanine + CO2 (R00397, EC 4.1.1.12). Catalysed by aspartate 4-decarboxylase: BUM88_12690.
  L-Alanine <=> D-Alanine (R00401, EC 5.1.1.1). Catalysed by alanine racemase: BUM88_00460, BUM88_12360.
  (1R,6S)-1,6-Dihydroxycyclohexa-2,4-diene-1-carboxylate <=> Benzoate. Benzoate + NADPH + H+ + Oxygen <=> (1R,6S)-1,6-Dihydroxycyclohexa-2,4-diene-1-carboxylate + NADP+ (R05622, EC 1.14.12.10). Catalysed by benzoate/toluate 1,2-dioxygenase subunit alpha: BUM88_05795; benzoate/toluate 1,2-dioxygenase reductase component: BUM88_05785.
  4-Guanidinobutanamide <=> 4-Guanidinobutanoate. 4-Guanidinobutanamide + H2O <=> 4-Guanidinobutanoate + Ammonia (R03180, EC 3.5.1.4). Catalysed by amidase: BUM88_06950, BUM88_10710.
  L-Arginine <=> D-Arginine (R00567, EC 5.1.1.10). Catalysed by amino-acid racemase: BUM88_12555.
  Indole <=> L-Tryptophan. L-Serine + Indole <=> L-Tryptophan + H2O (R00674, EC 4.2.1.20). Catalysed by tryptophan synthase alpha chain: BUM88_16500; tryptophan synthase beta chain: BUM88_09120, BUM88_16525.
  3-Dehydroshikimate <=> Shikimate. Shikimate + PQQ <=> 3-Dehydroshikimate + PQQH2 (R02415, EC 1.1.5.8). Catalysed by quinate dehydrogenase (quinone): BUM88_10780.
  Pyridoxal phosphate <=> Pyridoxamine phosphate. Pyridoxamine phosphate + H2O + Oxygen <=> Pyridoxal phosphate + Ammonia + Hydrogen peroxide (R00277, EC 1.4.3.5). Catalysed by pyridoxamine 5'-phosphate oxidase: BUM88_18775.
  D-Glucono-1,5-lactone <=> D-Glucose. D-Glucose + Ubiquinone <=> D-Glucono-1,5-lactone + Ubiquinol (R06620, EC 1.1.5.2). Catalysed by quinoprotein glucose dehydrogenase: BUM88_11175, BUM88_16395.
  D-Gluconic acid <=> 6-Phospho-D-gluconate. ATP + D-Gluconic acid <=> ADP + 6-Phospho-D-gluconate (R01737, EC 2.7.1.12). Catalysed by gluconokinase: BUM88_02405.
  O-Phospho-L-serine <=> L-Cysteine. O-Phospho-L-serine + Hydrogen sulfide <=> L-Cysteine + Orthophosphate (R07274, EC 2.5.1.47). Catalysed by cysteine synthase: BUM88_00855.
  Thiamine <=> 5-(2-Hydroxyethyl)-4-methylthiazole + 4-Amino-5-hydroxymethyl-2-methylpyrimidine. Thiamine + H2O <=> 4-Amino-5-hydroxymethyl-2-methylpyrimidine + 5-(2-Hydroxyethyl)-4-methylthiazole + H+ (R02133, EC 3.5.99.2). Catalysed by thiaminase (transcriptional activator TenA): BUM88_18615.
  4-Amino-5-aminomethyl-2-methylpyrimidine <=> 4-Amino-5-hydroxymethyl-2-methylpyrimidine. 4-Amino-5-aminomethyl-2-methylpyrimidine + H2O <=> 4-Amino-5-hydroxymethyl-2-methylpyrimidine + Ammonia (R09993, EC 3.5.99.2). Catalysed by thiaminase (transcriptional activator TenA): BUM88_18615.
  Thymine <=> Thymidine. Thymidine + Orthophosphate <=> Thymine + 2-Deoxy-D-ribose 1-phosphate (R01570, EC 2.4.2.2). Catalysed by purine/pyrimidine-nucleoside phosphorylase: BUM88_01545.
  dTTP <=> dTMP. dTTP + H2O <=> dTMP + Diphosphate (R11323, EC 3.6.1.9, 3.6.1.-). Catalysed by nucleoside triphosphate diphosphatase: BUM88_02850; nucleoside triphosphate pyrophosphatase: BUM88_16010.
  Thymidine <=> dTMP. dTMP + H2O <=> Thymidine + Orthophosphate (R01569, EC 3.1.3.5). Catalysed by 5'-nucleotidase: BUM88_09575; 5'/3'-nucleotidase: BUM88_13660, BUM88_14325.
  7,8-Diaminononanoate <=> 8-Amino-7-(carboxyamino)nonanoate. 7,8-Diaminononanoate + CO2 <=> 8-Amino-7-(carboxyamino)nonanoate (R12933, EC 6.3.3.3). Catalysed by dethiobiotin synthetase: BUM88_03845.
  3-Hydroxypimeloyl-CoA <=> 3-Oxopimeloyl-CoA. 3-Hydroxypimeloyl-CoA + NAD+ <=> 3-Oxopimeloyl-CoA + NADH + H+ (R05305, EC 1.1.1.35). Catalysed by 3-hydroxyacyl-CoA dehydrogenase / enoyl-CoA hydratase / 3-hydroxybutyryl-CoA epimerase: BUM88_16420; 3-hydroxyacyl-CoA dehydrogenase / enoyl-CoA hydratase / 3-hydroxybutyryl-CoA epimerase / enoyl-CoA isomerase: BUM88_01440.
  3-Oxopimeloyl-CoA <=> Glutaryl-CoA. 3-Oxopimeloyl-CoA + CoA <=> Glutaryl-CoA + Acetyl-CoA (R05586, EC 2.3.1.16). Catalysed by acetyl-CoA acyltransferase: BUM88_01435.
  Biotin <=> Biotinyl-5'-AMP. ATP + Biotin <=> Diphosphate + Biotinyl-5'-AMP (R01074, EC 6.3.4.15). Catalysed by BirA family transcriptional regulator, biotin operon repressor / biotin---[acetyl-CoA-carboxylase] ligase: BUM88_03775.
  Biotinyl-5'-AMP <=> Holo-[carboxylase]. Biotinyl-5'-AMP + Apo-[carboxylase] <=> AMP + Holo-[carboxylase] (R05145, EC 6.3.4.15). Catalysed by BirA family transcriptional regulator, biotin operon repressor / biotin---[acetyl-CoA-carboxylase] ligase: BUM88_03775.
  Naphthalene-1,2-diol <=> 1-Hydroxy-2-naphthoate. 1-Hydroxy-2-naphthoate + NADH + H+ + Oxygen <=> Naphthalene-1,2-diol + CO2 + NAD+ + H2O (R05632, EC 1.14.13.1). Catalysed by salicylate hydroxylase: BUM88_12490.
  Salicylate <=> Catechol. Salicylate + Oxygen + NADH + H+ <=> Catechol + CO2 + NAD+ + H2O (R00818, EC 1.14.13.1). Catalysed by salicylate hydroxylase: BUM88_12490.
  (S)-Allantoin <=> (R)(-)-Allantoin (R03925, EC 5.1.99.3). Catalysed by allantoin racemase: BUM88_07590.
  (S)-Ureidoglycolate <=> Urea. (S)-Ureidoglycolate <=> Glyoxylate + Urea (R00776, EC 4.3.2.3). Catalysed by ureidoglycolate lyase: BUM88_18970.
  Urea <=> Urea-1-carboxylate. ATP + Urea + HCO3- <=> ADP + Orthophosphate + Urea-1-carboxylate (R00774, EC 6.3.4.6). Catalysed by urea/guanidine carboxylase: BUM88_06620.
  Urea-1-carboxylate <=> CO2. Urea-1-carboxylate + H2O <=> 2 CO2 + 2 Ammonia (R00005, EC 3.5.1.54). Catalysed by allophanate hydrolase: BUM88_06645.
  Urea <=> HCO3-. Urea + 2 H2O <=> HCO3- + 2 Ammonia (R13420, EC 3.5.1.5). Catalysed by urease subunit alpha: BUM88_04905; urease subunit beta: BUM88_04900; urease subunit gamma: BUM88_04895.
  HCO3- <=> CO2. HCO3- + H+ <=> CO2 + H2O (R10092, EC 4.2.1.1). Catalysed by carbonic anhydrase: BUM88_04750, BUM88_18115.
  S-Adenosyl-L-homocysteine <=> S-Inosyl-L-homocysteine. S-Adenosyl-L-homocysteine + H2O <=> S-Inosyl-L-homocysteine + Ammonia (R00193, EC 3.5.4.28). Catalysed by 5-methylthioadenosine/S-adenosylhomocysteine deaminase: BUM88_06360.
  Tetrahydrobiopterin <=> 7,8-Dihydrobiopterin. Tetrahydrobiopterin + NADP+ <=> 7,8-Dihydrobiopterin + NADPH + H+ (R11765, EC 1.5.1.3). Catalysed by dihydrofolate reductase: BUM88_02250.
  O-Acetyl-L-serine <=> S-Sulfo-L-cysteine. O-Acetyl-L-serine + Thiosulfate <=> S-Sulfo-L-cysteine + Acetate (R03132, EC 2.5.1.144). Catalysed by S-sulfo-L-cysteine synthase (O-acetyl-L-serine-dependent): BUM88_02825.
  Tyramine <=> 4-Hydroxyphenylacetaldehyde. Tyramine + H2O + Oxygen <=> 4-Hydroxyphenylacetaldehyde + Ammonia + Hydrogen peroxide (R02382, EC 1.4.3.21). Catalysed by primary-amine oxidase: tynA.
  L-2,4-Diaminobutanoate <=> 1,3-Diaminopropane. L-2,4-Diaminobutanoate <=> 1,3-Diaminopropane + CO2 (R07650, EC 4.1.1.86). Catalysed by L-2,4-diaminobutyrate decarboxylase: BUM88_13765, BUM88_14430.
  1,3-Diaminopropane <=> 3-Aminopropanal. 1,3-Diaminopropane + Oxygen + H2O <=> 3-Aminopropanal + Ammonia + Hydrogen peroxide (R03139, EC 1.4.3.21). Catalysed by primary-amine oxidase: tynA.
  Reduced FMN <=> FMN. Reduced FMN + NADP+ <=> FMN + NADPH + H+ (R05706, EC 1.5.1.38). Catalysed by FMN reductase: BUM88_18700.
  S-(Hydroxymethyl)glutathione <=> S-Formylglutathione. S-(Hydroxymethyl)glutathione + NAD+ <=> S-Formylglutathione + NADH + H+ (R06983, EC 1.1.1.284). Catalysed by S-(hydroxymethyl)glutathione dehydrogenase / alcohol dehydrogenase: BUM88_09675.
  S-Formylglutathione <=> Formate. S-Formylglutathione + H2O <=> Formate + Glutathione (R00527, EC 3.1.2.12). Catalysed by S-formylglutathione hydrolase: BUM88_03200.
  Molybdoenzyme molybdenum cofactor <=> Guanylyl molybdenum cofactor. Molybdoenzyme molybdenum cofactor + GTP <=> Guanylyl molybdenum cofactor + Diphosphate (R11581, EC 2.7.7.77). Catalysed by molybdenum cofactor guanylyltransferase: BUM88_11455.
  Ureidoacrylate <=> Aminoacrylate. Ureidoacrylate + H2O <=> Aminoacrylate + Carbamate (R09980, EC 3.5.1.110). Catalysed by ureidoacrylate peracid hydrolase: BUM88_16250.
  Dopamine <=> 3,4-Dihydroxyphenylacetaldehyde. Dopamine + H2O + Oxygen <=> 3,4-Dihydroxyphenylacetaldehyde + Ammonia + Hydrogen peroxide (R04300, EC 1.4.3.21). Catalysed by primary-amine oxidase: tynA.
  5-Oxoproline <=> L-Glutamate. ATP + 5-Oxoproline + 2 H2O <=> ADP + Orthophosphate + L-Glutamate (R00251, EC 3.5.2.9). Catalysed by 5-oxoprolinase (ATP-hydrolysing) subunit A: BUM88_06515.
  Propanoate <=> Propanoyl-CoA. ATP + Propanoate + CoA <=> AMP + Diphosphate + Propanoyl-CoA (R00925, EC 6.2.1.1). Catalysed by acetyl-CoA synthetase: BUM88_00495, BUM88_18720.
  Propanoate <=> Propanoyl phosphate. ATP + Propanoate <=> ADP + Propanoyl phosphate (R01353, EC 2.7.2.1). Catalysed by acetate kinase: BUM88_02380.
  myo-Inositol 4-phosphate <=> myo-Inositol. myo-Inositol 4-phosphate + H2O <=> myo-Inositol + Orthophosphate (R01186, EC 3.1.3.25). Catalysed by myo-inositol-1(or 4)-monophosphatase: BUM88_17510.
  Glycerone <=> Glycerol. Glycerol + NAD+ <=> Glycerone + NADH + H+ (R01034, EC 1.1.1.6). Catalysed by glycerol dehydrogenase: BUM88_09880.
  N-Methylputrescine <=> 1-Methylpyrrolinium. N-Methylputrescine + Oxygen + H+ <=> 1-Methylpyrrolinium + Hydrogen peroxide + Ammonia (R04027, EC 1.4.3.21). Catalysed by primary-amine oxidase: tynA.
  Putrescine <=> N-Acetylputrescine. Acetyl-CoA + Putrescine <=> CoA + N-Acetylputrescine (R01154, EC 2.3.1.57). Catalysed by diamine N-acetyltransferase: BUM88_08715.
  5-Hydroxy-N-formylkynurenine <=> 5-Hydroxykynurenine. 5-Hydroxy-N-formylkynurenine + H2O <=> 5-Hydroxykynurenine + Formate (R04911, EC 3.5.1.9). Catalysed by arylformamidase: BUM88_11195.
  3,4-Dihydroxymandelaldehyde <=> 3,4-Dihydroxyphenylethyleneglycol. 3,4-Dihydroxyphenylethyleneglycol + NAD+ <=> 3,4-Dihydroxymandelaldehyde + NADH + H+ (R04880, EC 1.1.1.1). Catalysed by alcohol dehydrogenase: BUM88_11635, BUM88_15660; S-(hydroxymethyl)glutathione dehydrogenase / alcohol dehydrogenase: BUM88_09675; alcohol dehydrogenase: BUM88_11955.
  L-Glutamate 5-semialdehyde <=> L-Glutamate. L-Glutamate 5-semialdehyde + NAD+ + H2O <=> L-Glutamate + NADH + H+ (R00245, EC 1.2.1.88). Catalysed by RHH-type transcriptional regulator, proline utilization regulon repressor / proline dehydrogenase / delta 1-pyrroline-5-carboxylate dehydrogenase: putA.
  3'-Phosphoadenylyl sulfate <=> Adenylyl sulfate. 3'-Phosphoadenylyl sulfate + H2O <=> Adenylyl sulfate + Orthophosphate (R00508, EC 3.1.3.7). Catalysed by 3'(2'), 5'-bisphosphate nucleotidase: BUM88_08785.
  sn-Glycerol 3-phosphate <=> Glycerone phosphate. sn-Glycerol 3-phosphate + NAD+ <=> Glycerone phosphate + NADH + H+ (R00842, EC 1.1.1.94). Catalysed by glycerol-3-phosphate dehydrogenase (NAD(P)+): BUM88_12935.
  sn-Glycerol 3-phosphate <=> Glycerone phosphate. sn-Glycerol 3-phosphate + NADP+ <=> Glycerone phosphate + NADPH + H+ (R00844, EC 1.1.1.94). Catalysed by glycerol-3-phosphate dehydrogenase (NAD(P)+): BUM88_12935.
  sn-Glycerol 3-phosphate <=> Glycerol. ATP + Glycerol <=> ADP + sn-Glycerol 3-phosphate (R00847, EC 2.7.1.30). Catalysed by glycerol kinase: BUM88_15390.
  sn-Glycerol 3-phosphate <=> Glycerone phosphate. sn-Glycerol 3-phosphate + FAD <=> Glycerone phosphate + FADH2 (R00848, EC 1.1.5.3). Catalysed by glycerol-3-phosphate dehydrogenase: BUM88_15385.
  1-Organyl-2-lyso-sn-glycero-3-phosphocholine <=> 1-Radyl-2-acyl-sn-glycero-3-phosphocholine. 1-Radyl-2-acyl-sn-glycero-3-phosphocholine + H2O <=> 1-Organyl-2-lyso-sn-glycero-3-phosphocholine + Carboxylate (R07387, EC 3.1.1.4). Catalysed by phospholipase A1/A2: BUM88_10990.
  1,2-Diacyl-sn-glycerol <=> Phosphatidate. ATP + 1,2-Diacyl-sn-glycerol <=> ADP + Phosphatidate (R02240, EC 2.7.1.107). Catalysed by diacylglycerol kinase (ATP): BUM88_15350.
  1-Aminocyclopropane-1-carboxylate <=> 2-Oxobutanoate. 1-Aminocyclopropane-1-carboxylate + H2O <=> 2-Oxobutanoate + Ammonia (R00997, EC 3.5.99.7). Catalysed by 1-aminocyclopropane-1-carboxylate deaminase: BUM88_03655.
  Ethanolamine <=> Acetaldehyde. Ethanolamine <=> Acetaldehyde + Ammonia (R00749, EC 4.3.1.7). Catalysed by ethanolamine ammonia-lyase large subunit: BUM88_11980; ethanolamine ammonia-lyase small subunit: BUM88_11985.
  CDP-diacylglycerol <=> Phosphatidylglycerophosphate. CDP-diacylglycerol + sn-Glycerol 3-phosphate <=> CMP + Phosphatidylglycerophosphate (R01801, EC 2.7.8.5). Catalysed by CDP-diacylglycerol---glycerol-3-phosphate 3-phosphatidyltransferase: BUM88_01485.
  Phosphatidylglycerophosphate <=> Phosphatidylglycerol. Phosphatidylglycerophosphate + H2O <=> Phosphatidylglycerol + Orthophosphate (R02029, EC 3.1.3.27). Catalysed by phosphatidylglycerophosphatase A: BUM88_19155; phosphatidylglycerophosphatase B: BUM88_15745.
  Cardiolipin <=> Phosphatidylglycerol. Phosphatidylglycerol + Phosphatidylethanolamine <=> Cardiolipin + Ethanolamine (R11062, EC 2.7.8.-). Catalysed by cardiolipin synthase C: BUM88_09645, BUM88_16910.
  D-Glucose 6-phosphate <=> D-Fructose 6-phosphate (R00771, EC 5.3.1.9). Catalysed by glucose-6-phosphate isomerase: BUM88_00270.
  Glutathione <=> Cys-Gly. Glutathione + H2O <=> Cys-Gly + L-Glutamate (R00494, EC 3.4.19.13). Catalysed by gamma-glutamyltranspeptidase / glutathione hydrolase: BUM88_04310.
